Butanoate metabolism in Listeria monocytogenes
Subsystem of Listeria_monocytogenes_SLCC_2378 (opencobra/cobratoolbox), a genome-scale metabolic model of Listeria monocytogenes. It holds 5 reactions and 3 genes.

1. Acetyl-CoA:acetoacetyl-CoA transferase, reversible
   Acetoacetyl-CoA + acetate ⇌ Acetyl-CoA + acetoacetate  (cytosol)
   Genes: 879088.6.peg.2203

2. acetoin dehydrogenase complex
   CoA + NAD+ + (R)-Acetoin ⇌ H+ + Acetyl-CoA + acetaldehyde + NADH  (cytosol)

3. Acetyl-CoA:butyrate-CoA transferase, reversible
   acetate + Butanoyl-CoA ⇌ Acetyl-CoA + butyrate  (cytosol)
   Genes: 879088.6.peg.2203

4. Butyrate kinase, reversible, EC 2.7.2.7
   ATP + butyrate ⇌ ADP + Butanoyl phosphate  (cytosol)
   Genes: 879088.6.peg.1391

5. acetolactate decarboxylase, EC 4.1.1.5
   H+ + (S)-2-Acetolactate → CO2 + (R)-Acetoin  (cytosol)
   Genes: 879088.6.peg.2011